# Carbon metabolism - Ruminiclostridium cellulolyticum
KEGG pathway cce01200
Organism: Ruminiclostridium cellulolyticum (Prokaryotes > Bacteria > Clostridia > Ruminiclostridium)
Projected from a reference pathway through KEGG orthologs, so not all of it need apply to this organism.
Class: Pathway map

Glycolysis (Embden-Meyerhof pathway), glucose => pyruvate (module M00001, complete in this genome)
(1) alpha-D-Glucose => alpha-D-Glucose 6-phosphate. ATP + alpha-D-Glucose <=> ADP + alpha-D-Glucose 6-phosphate (R01786, EC 2.7.1.1, 2.7.1.2). Catalysed by hexokinase: Ccel_3221; glucokinase: Ccel_0700.
(2) alpha-D-Glucose 6-phosphate <=> D-Fructose 6-phosphate (R13199, EC 5.3.1.9). Catalysed by glucose-6-phosphate isomerase: Ccel_1445.
(3) D-Fructose 6-phosphate => D-Fructose 1,6-bisphosphate. ATP + D-Fructose 6-phosphate <=> ADP + D-Fructose 1,6-bisphosphate (R00756, EC 2.7.1.11). Catalysed by 6-phosphofructokinase 1: Ccel_2612; ATP-dependent phosphofructokinase / diphosphate-dependent phosphofructokinase: Ccel_2223.
(4) D-Fructose 1,6-bisphosphate <=> Glycerone phosphate + D-Glyceraldehyde 3-phosphate (R01068, EC 4.1.2.13). Catalysed by fructose-bisphosphate aldolase, class II: Ccel_2222; fructose-bisphosphate aldolase / 2-amino-3,7-dideoxy-D-threo-hept-6-ulosonate synthase: Ccel_2373.
(5) Glycerone phosphate <=> D-Glyceraldehyde 3-phosphate. D-Glyceraldehyde 3-phosphate <=> Glycerone phosphate (R01015, EC 5.3.1.1). Catalysed by triosephosphate isomerase (TIM): Ccel_2260.
(6) D-Glyceraldehyde 3-phosphate <=> 3-Phospho-D-glyceroyl phosphate. D-Glyceraldehyde 3-phosphate + Orthophosphate + NAD+ <=> 3-Phospho-D-glyceroyl phosphate + NADH + H+ (R01061, EC 1.2.1.12). Catalysed by glyceraldehyde 3-phosphate dehydrogenase (phosphorylating): Ccel_2275.
(7) 3-Phospho-D-glyceroyl phosphate <=> 3-Phospho-D-glycerate. ATP + 3-Phospho-D-glycerate <=> ADP + 3-Phospho-D-glyceroyl phosphate (R01512, EC 2.7.2.3). Catalysed by phosphoglycerate kinase: Ccel_2260.
(8) 3-Phospho-D-glycerate <=> 2-Phospho-D-glycerate. 2-Phospho-D-glycerate <=> 3-Phospho-D-glycerate (R01518, EC 5.4.2.12). Catalysed by 2,3-bisphosphoglycerate-independent phosphoglycerate mutase: Ccel_0175, Ccel_2259; 2,3-bisphosphoglycerate-independent phosphoglycerate mutase: Ccel_2140.
(9) 2-Phospho-D-glycerate <=> Phosphoenolpyruvate. 2-Phospho-D-glycerate <=> Phosphoenolpyruvate + H2O (R00658, EC 4.2.1.11). Catalysed by enolase 1/2/3: Ccel_2254.
(10) Phosphoenolpyruvate => Pyruvate. ATP + Pyruvate <=> ADP + Phosphoenolpyruvate (R00200, EC 2.7.1.40). Catalysed by pyruvate kinase: Ccel_2569.

Citrate cycle, first carbon oxidation, oxaloacetate => 2-oxoglutarate (module M00010, complete in this genome)
(1) Oxaloacetate + Acetyl-CoA <=> Citrate. Citrate + CoA <=> Acetyl-CoA + H2O + Oxaloacetate (R00351, EC 2.3.3.1, 2.3.3.3, 2.3.3.5). Catalysed by citrate synthase: Ccel_2571; citrate (Re)-synthase: Ccel_2177.
(2) Citrate => Isocitrate. Citrate <=> cis-Aconitate + H2O (R01325, EC 4.2.1.3). Catalysed by aconitate hydratase: Ccel_2176. Then: Isocitrate <=> cis-Aconitate + H2O (R01900, EC 4.2.1.3). Catalysed by aconitate hydratase: Ccel_2176. Alternatively: Citrate <=> Isocitrate (R01324, EC 4.2.1.3). Catalysed by aconitate hydratase: Ccel_2176.
(3) Isocitrate => 2-Oxoglutarate. Isocitrate + NADP+ <=> Oxalosuccinate + NADPH + H+ (R01899, EC 1.1.1.42). Catalysed by isocitrate dehydrogenase: Ccel_2576. Then: Oxalosuccinate <=> 2-Oxoglutarate + CO2 (R00268, EC 1.1.1.42). Catalysed by isocitrate dehydrogenase: Ccel_2576. Alternatively: Isocitrate + NADP+ <=> 2-Oxoglutarate + CO2 + NADPH + H+ (R00267, EC 1.1.1.42). Catalysed by isocitrate dehydrogenase: Ccel_2576.

Cysteine biosynthesis, serine => cysteine (module M00021, complete in this genome)
(1) L-Serine => O-Acetyl-L-serine. L-Serine + Acetyl-CoA <=> O-Acetyl-L-serine + CoA (R00586, EC 2.3.1.30). Catalysed by serine O-acetyltransferase: Ccel_3325.
(2) O-Acetyl-L-serine + Hydrogen sulfide => L-Cysteine. O-Acetyl-L-serine + Hydrogen sulfide <=> L-Cysteine + Acetate (R00897, EC 2.5.1.47). Catalysed by cysteine synthase: Ccel_0413, Ccel_3186.

Phosphate acetyltransferase-acetate kinase pathway, acetyl-CoA => acetate (module M00579, complete in this genome)
(1) Acetyl-CoA <=> Acetyl phosphate. Acetyl-CoA + Orthophosphate <=> CoA + Acetyl phosphate (R00230, EC 2.3.1.8). Catalysed by phosphate acetyltransferase: Ccel_2137.
(2) Acetyl phosphate <=> Acetate. ATP + Acetate <=> ADP + Acetyl phosphate (R00315, EC 2.7.2.1). Catalysed by acetate kinase: Ccel_2136.

Reductive pentose phosphate cycle (Calvin cycle) (module M00165, partly present)
(1) CO2 + D-Ribulose 1,5-bisphosphate => 3-Phospho-D-glycerate. Reaction R00024. No gene is listed for this step.
(2) 3-Phospho-D-glycerate <=> 3-Phospho-D-glyceroyl phosphate. Reaction R01512 (Ccel_2260), as in step 7 of module M00001.
(3) 3-Phospho-D-glyceroyl phosphate <=> D-Glyceraldehyde 3-phosphate. Reaction R01061 (Ccel_2275), as in step 6 of module M00001.
(4) D-Glyceraldehyde 3-phosphate <=> Glycerone phosphate. Reaction R01015 (Ccel_2260), as in step 5 of module M00001.
(5) D-Glyceraldehyde 3-phosphate + Glycerone phosphate <=> D-Fructose 1,6-bisphosphate. Reaction R01068 (Ccel_2222, Ccel_2373), as in step 4 of module M00001.
(6) D-Fructose 1,6-bisphosphate => D-Fructose 6-phosphate. Reaction R00762. No gene is listed for this step.
(7) D-Fructose 6-phosphate + D-Glyceraldehyde 3-phosphate <=> D-Erythrose 4-phosphate + D-Xylulose 5-phosphate (R01067, EC 2.2.1.1). Catalysed by transketolase: Ccel_3415.
(8) D-Erythrose 4-phosphate + Glycerone phosphate => Sedoheptulose 1,7-bisphosphate. Sedoheptulose 1,7-bisphosphate <=> Glycerone phosphate + D-Erythrose 4-phosphate (R01829, EC 4.1.2.13). Catalysed by fructose-bisphosphate aldolase, class II: Ccel_2222.
(9) From the product of step 7: D-Erythrose 4-phosphate + D-Fructose 6-phosphate <=> Sedoheptulose 7-phosphate + D-Glyceraldehyde 3-phosphate. Reaction R08575. No gene is listed for this step.
(10) From the product of step 8: Sedoheptulose 1,7-bisphosphate => Sedoheptulose 7-phosphate. Reaction R01845. No gene is listed for this step.
(11) Sedoheptulose 7-phosphate + D-Glyceraldehyde 3-phosphate <=> D-Ribose 5-phosphate + D-Xylulose 5-phosphate (R01641, EC 2.2.1.1). Catalysed by transketolase: Ccel_3415.
(12) D-Ribose 5-phosphate <=> D-Ribulose 5-phosphate (R01056, EC 5.3.1.6). Catalysed by ribose 5-phosphate isomerase B: Ccel_0259, Ccel_1640.
(13) From the product of step 11: D-Xylulose 5-phosphate <=> D-Ribulose 5-phosphate. D-Ribulose 5-phosphate <=> D-Xylulose 5-phosphate (R01529, EC 5.1.3.1). Catalysed by ribulose-phosphate 3-epimerase: Ccel_1537.
(14) D-Ribulose 5-phosphate => D-Ribulose 1,5-bisphosphate. Reaction R01523. No gene is listed for this step.

Reductive acetyl-CoA pathway (Wood-Ljungdahl pathway) (module M00377, partly present)
(1) CO2 <=> CO. CO + H2O + 2 Oxidized ferredoxin <=> CO2 + 2 Reduced ferredoxin + 2 H+ (R07157, EC 1.2.7.4). Catalysed by anaerobic carbon-monoxide dehydrogenase catalytic subunit: Ccel_0438, Ccel_2918.
(2) From the substrate of step 1: CO2 => Formate. Reaction R00134 or R12754. No gene is listed for this step.
(3) Formate + Tetrahydrofolate => 10-Formyltetrahydrofolate. Tetrahydrofolate + Formate + ATP <=> ADP + Orthophosphate + 10-Formyltetrahydrofolate (R00943, EC 6.3.4.3). Catalysed by formate--tetrahydrofolate ligase: Ccel_0018.
(4) 10-Formyltetrahydrofolate => 5,10-Methenyltetrahydrofolate. 5,10-Methenyltetrahydrofolate + H2O <=> 10-Formyltetrahydrofolate + H+ (R01655, EC 3.5.4.9). Catalysed by methylenetetrahydrofolate dehydrogenase (NADP+) / methenyltetrahydrofolate cyclohydrolase: Ccel_0604.
(5) 5,10-Methenyltetrahydrofolate => 5,10-Methylenetetrahydrofolate. 5,10-Methylenetetrahydrofolate + NADP+ <=> 5,10-Methenyltetrahydrofolate + NADPH (R01220, EC 1.5.1.5). Catalysed by methylenetetrahydrofolate dehydrogenase (NADP+) / methenyltetrahydrofolate cyclohydrolase: Ccel_0604.
(6) 5,10-Methylenetetrahydrofolate => 5-Methyltetrahydrofolate. Reaction R07168. No gene is listed for this step.
(7) CO + 5-Methyltetrahydrofolate => Tetrahydrofolate + Acetyl-CoA. 5-Methyltetrahydrofolate + Co(I) corrinoid protein + H+ <=> Methyl-Co(III) corrinoid protein + Tetrahydrofolate (R02289, EC 2.1.1.258). Catalysed by 5-methyltetrahydrofolate corrinoid/iron sulfur protein methyltransferase: Ccel_2473. Then: Acetyl-CoA + Co(I) corrinoid protein + H+ <=> CO + Methyl-Co(III) corrinoid protein + CoA (R08433). No gene is listed for this reaction. Alternatively: Tetrahydrofolate + Acetyl-CoA <=> 5-Methyltetrahydrofolate + CoA + CO (R10243, EC 2.1.1.258). Catalysed by 5-methyltetrahydrofolate corrinoid/iron sulfur protein methyltransferase: Ccel_2473.

Semi-phosphorylative Entner-Doudoroff pathway, gluconate => glycerate-3P (module M00308, partly present)
(1) D-Gluconic acid => 2-Dehydro-3-deoxy-D-gluconate. Reaction R01538. No gene is listed for this step.
(2) 2-Dehydro-3-deoxy-D-gluconate => 2-Dehydro-3-deoxy-6-phospho-D-gluconate. ATP + 2-Dehydro-3-deoxy-D-gluconate <=> ADP + 2-Dehydro-3-deoxy-6-phospho-D-gluconate (R01541, EC 2.7.1.45). Catalysed by 2-dehydro-3-deoxygluconokinase: Ccel_1671, Ccel_3191.
(3) 2-Dehydro-3-deoxy-6-phospho-D-gluconate <=> D-Glyceraldehyde 3-phosphate + Pyruvate (R05605, EC 4.1.2.14). Catalysed by 2-dehydro-3-deoxyphosphogluconate aldolase / (4S)-4-hydroxy-2-oxoglutarate aldolase: Ccel_1672, Ccel_3192.
(4) D-Glyceraldehyde 3-phosphate <=> 3-Phospho-D-glyceroyl phosphate. Reaction R01061 (Ccel_2275), as in step 6 of module M00001.
(5) 3-Phospho-D-glyceroyl phosphate <=> 3-Phospho-D-glycerate. Reaction R01512 (Ccel_2260), as in step 7 of module M00001.

Further reactions
- Acetyl-CoA => Malonyl-CoA. ATP + Acetyl-CoA + HCO3- <=> ADP + Orthophosphate + Malonyl-CoA (R00742, EC 6.4.1.2). Catalysed by acetyl-CoA carboxylase, biotin carboxylase subunit: Ccel_0934; acetyl-CoA carboxylase carboxyl transferase subunit alpha: Ccel_0936; acetyl-CoA carboxylase carboxyl transferase subunit beta: Ccel_0935; acetyl-CoA carboxylase biotin carboxyl carrier protein: Ccel_0933.
- Fumarate <=> (S)-Malate. (S)-Malate <=> Fumarate + H2O (R01082, EC 4.2.1.2). Catalysed by fumarate hydratase subunit alpha: Ccel_2422; fumarate hydratase subunit beta: Ccel_2421.
- Acetyl-CoA <=> Pyruvate. 2 Reduced ferredoxin + Acetyl-CoA + CO2 + 2 H+ <=> 2 Oxidized ferredoxin + Pyruvate + CoA (R01196, EC 1.2.7.1, 1.2.7.11). Catalysed by 2-oxoglutarate/2-oxoacid ferredoxin oxidoreductase subunit alpha: Ccel_0554; 2-oxoglutarate/2-oxoacid ferredoxin oxidoreductase subunit beta: Ccel_0555; pyruvate-ferredoxin/flavodoxin oxidoreductase: Ccel_0016, Ccel_1164.
- Acetyl-CoA <=> Pyruvate. Pyruvate + CoA + Oxidized flavodoxin <=> Acetyl-CoA + CO2 + Reduced flavodoxin (R10866, EC 1.2.8.1). Catalysed by pyruvate-ferredoxin/flavodoxin oxidoreductase: Ccel_0016, Ccel_1164.
- Pyruvate => Oxaloacetate. ATP + Pyruvate + HCO3- <=> ADP + Orthophosphate + Oxaloacetate (R00344, EC 6.4.1.1). Catalysed by pyruvate carboxylase subunit A: Ccel_0932.
- Succinyl-CoA <=> 2-Oxoglutarate. 2 Reduced ferredoxin + Succinyl-CoA + CO2 + 2 H+ <=> 2 Oxidized ferredoxin + 2-Oxoglutarate + CoA (R01197, EC 1.2.7.11, 1.2.7.3). Catalysed by 2-oxoglutarate/2-oxoacid ferredoxin oxidoreductase subunit alpha: Ccel_0554; 2-oxoglutarate/2-oxoacid ferredoxin oxidoreductase subunit beta: Ccel_0555; 2-oxoglutarate ferredoxin oxidoreductase subunit delta: Ccel_0553; 2-oxoglutarate ferredoxin oxidoreductase subunit gamma: Ccel_0556.
- Glycine => L-Serine. 5,10-Methylenetetrahydrofolate + Glycine + H2O <=> Tetrahydrofolate + L-Serine (R00945, EC 2.1.2.1). Catalysed by glycine hydroxymethyltransferase: Ccel_1680.
- Hydroxypyruvate => D-Glycerate. D-Glycerate + NAD+ <=> Hydroxypyruvate + NADH + H+ (R01388, EC 1.1.1.29). Catalysed by glycerate dehydrogenase: Ccel_3425.
- (S)-Malate <=> Pyruvate. (S)-Malate + NAD+ <=> Pyruvate + CO2 + NADH + H+ (R00214, EC 1.1.1.38). Catalysed by malate dehydrogenase (oxaloacetate-decarboxylating): Ccel_0138.
- Acetate => Acetyl-CoA. ATP + Acetate + CoA <=> AMP + Diphosphate + Acetyl-CoA (R00235, EC 6.2.1.1). Catalysed by acetyl-CoA synthetase: Ccel_0494, Ccel_1469.
- 3-Phospho-D-glycerate => 3-Phosphonooxypyruvate. 3-Phospho-D-glycerate + NAD+ <=> 3-Phosphonooxypyruvate + NADH + H+ (R01513, EC 1.1.1.95). Catalysed by D-3-phosphoglycerate dehydrogenase / 2-oxoglutarate reductase: Ccel_1189.
- D-Ribose 5-phosphate <=> 5-Phospho-alpha-D-ribose 1-diphosphate. ATP + D-Ribose 5-phosphate <=> AMP + 5-Phospho-alpha-D-ribose 1-diphosphate (R01049, EC 2.7.6.1). Catalysed by ribose-phosphate pyrophosphokinase: Ccel_3092.
- Crotonoyl-CoA => Butanoyl-CoA. Butanoyl-CoA + NAD+ <=> Crotonoyl-CoA + NADH + H+ (R01171, EC 1.3.1.44). Catalysed by enoyl-[acyl-carrier protein] reductase / trans-2-enoyl-CoA reductase (NAD+): Ccel_2273.
- (S)-3-Hydroxybutanoyl-CoA <=> Acetoacetyl-CoA. (S)-3-Hydroxybutanoyl-CoA + NADP+ <=> Acetoacetyl-CoA + NADPH + H+ (R01976, EC 1.1.1.157). Catalysed by 3-hydroxybutyryl-CoA dehydrogenase: Ccel_0986.
- alpha-D-Glucose 6-phosphate <=> beta-D-Fructose 6-phosphate (R02740, EC 5.3.1.9). Catalysed by glucose-6-phosphate isomerase: Ccel_1445.

Modules complete in this genome
- Cysteine biosynthesis, serine => cysteine (M00021)
- Citrate cycle, first carbon oxidation, oxaloacetate => 2-oxoglutarate (M00010)
- Glycolysis, core module involving three-carbon compounds (M00002)
- PRPP biosynthesis, ribose-5P => PRPP (M00005)
- Glycolysis (Embden-Meyerhof pathway), glucose => pyruvate (M00001)
- Phosphate acetyltransferase-acetate kinase pathway, acetyl-CoA => acetate (M00579)
- Pyruvate oxidation, pyruvate => acetyl-CoA (M00307)
